KBase model GCF_000011805.1: Transport, Inner Membrane
Organism: Aliivibrio fischeri ES114
32 reactions and 48 genes.
The model file names no subsystems; reactions are grouped by the subsystem or pathway that their identifiers have in BiGG, VMH, KEGG or MetaCyc, so a group may be only a fragment of its pathway.

reaction | equation | compartment | EC | gene rule | PMID
rxn10147_c0: Cob(1)alamin transport via ABC system | H2O [cytosol] + ATP [cytosol] + Cbl [extracellular space] => ADP [cytosol] + Phosphate [cytosol] + H+ [cytosol] + Cbl [cytosol] | several | 3.6.3.33 | VF_RS12695 | -
rxn10148_c0: Lysine/Cadaverine antiporter | L-Lysine [extracellular space] + H+ [extracellular space] + Cadaverine [cytosol] <=> L-Lysine [cytosol] + H+ [cytosol] + Cadaverine [extracellular space] | several | - | cadB | -
rxn05569_c0: D-glucosamine transport via PEP:Pyr PTS | Phosphoenolpyruvate [cytosol] + GLUM [extracellular space] <=> Pyruvate [cytosol] + D-Glucosamine phosphate [cytosol] | several | - | ptsI | -
rxn05560_c0: D-fructose transport via PEP:Pyr PTS | Phosphoenolpyruvate [cytosol] + D-Fructose [extracellular space] <=> Pyruvate [cytosol] + D-fructose-1-phosphate [cytosol] | several | - | VF_RS17020 and fruA and VF_RS17025 and fruB and ptsI and VF_RS17005 | -
rxn05617_c0: mannitol transport via PEP:Pyr PTS | Phosphoenolpyruvate [cytosol] + D-Mannitol [extracellular space] <=> Pyruvate [cytosol] + D-mannitol-1-phosphate [cytosol] | several | - | ptsI | -
rxn05607_c0: maltose transport via PEP:Pyr PTS | Phosphoenolpyruvate [cytosol] + Maltose [extracellular space] <=> Pyruvate [cytosol] + maltose-6-phosphate [cytosol] | several | - | (VF_RS11790 and VF_RS03170) or (ptsI and malX) | -
rxn05655_c0: sucrose transport via PEP:Pyr PTS | Phosphoenolpyruvate [cytosol] + Sucrose [extracellular space] <=> Pyruvate [cytosol] + 6-Phosphosucrose [cytosol] | several | - | ptsI | -
rxn05567_c0: Galactitol transport via PEP:Pyr PTS | Phosphoenolpyruvate [cytosol] + Dulcose [extracellular space] <=> Pyruvate [cytosol] + Galactitol 1-phosphate [cytosol] | several | - | ptsI | -
rxn05485_c0: N-Acetyl-D-glucosamine transport via PEP:Pyr PTS | Phosphoenolpyruvate [cytosol] + N-Acetyl-D-glucosamine [extracellular space] <=> Pyruvate [cytosol] + N-Acetyl-D-glucosamine 6-phosphate [cytosol] | several | - | nagE and nagE and ptsI | -
rxn05501_c0: arbutin transport via PEP:Pyr PTS | Phosphoenolpyruvate [cytosol] + Ursin [extracellular space] <=> Pyruvate [cytosol] + Arbutin-6P [cytosol] | several | - | ptsI | -
rxn10184_c0: D-sorbitol transport via PEP:Pyr PTS | Phosphoenolpyruvate [cytosol] + Sorbitol [extracellular space] <=> Pyruvate [cytosol] + Sorbitol 6-phosphate [cytosol] | several | - | ptsI | -
rxn05610_c0: D-mannose transport via PEP:Pyr PTS | Phosphoenolpyruvate [cytosol] + D-Mannose [extracellular space] <=> Pyruvate [cytosol] + D-mannose-6-phosphate [cytosol] | several | - | ptsI | -
rxn05226_c0: D-glucose transport via PEP:Pyr PTS | D-Glucose [extracellular space] + Phosphoenolpyruvate [cytosol] <=> Pyruvate [cytosol] + D-glucose-6-phosphate [cytosol] | several | - | (VF_RS17390 and ptsG and crr) or (VF_RS17390 and ptsI and crr and ptsG) or malX | -
rxn02005_c0: trehalose transport via PEP:Pyr PTS | Phosphoenolpyruvate [cytosol] + TRHL [extracellular space] <=> Pyruvate [cytosol] + Trehalose 6-phosphate [cytosol] | several | - | ptsI | -
rxn05298_c0: Na+/glutamate symport | L-Glutamate [extracellular space] + Na+ [extracellular space] <=> L-Glutamate [cytosol] + Na+ [cytosol] | several | - | VF_RS03365 or (gltS and VF_RS05995 and gltS) | -
rxn05219_c0: nonpolar-amino-acid-transporting ATPase | H2O [cytosol] + ATP [cytosol] + L-Methionine [extracellular space] => ADP [cytosol] + Phosphate [cytosol] + L-Methionine [cytosol] + H+ [cytosol] | several | 3.6.3.22 | VF_RS03555 and VF_RS03560 | -
rxn05175_c0: spermidine transport via ABC system | H2O [cytosol] + ATP [cytosol] + Spermidine [extracellular space] => ADP [cytosol] + Phosphate [cytosol] + H+ [cytosol] + Spermidine [cytosol] | several | 3.6.3.31 | potC and potA and VF_RS06805 and potB and VF_RS18930 and VF_RS06810 | -
rxn05183_c0: D-methionine transport via ABC system | H2O [cytosol] + ATP [cytosol] + D-Methionine [extracellular space] => ADP [cytosol] + Phosphate [cytosol] + H+ [cytosol] + D-Methionine [cytosol] | several | 7.4.2.j | VF_RS03555 and VF_RS03560 | -
rxn05151_c0: ATP phosphohydrolase (polar-amino-acid-importing) | H2O [cytosol] + ATP [cytosol] + L-Lysine [extracellular space] => ADP [cytosol] + Phosphate [cytosol] + L-Lysine [cytosol] + H+ [cytosol] | several | 3.6.3.21 | VF_RS08230 | -
rxn05163_c0: putrescine transport via ABC system | H2O [cytosol] + ATP [cytosol] + Putrescine [extracellular space] => ADP [cytosol] + Phosphate [cytosol] + H+ [cytosol] + Putrescine [cytosol] | several | 3.6.3.31 | potC and potA and VF_RS06805 and potB and VF_RS18930 and VF_RS06810 | -
rxn10133_c0: 3-phenylpropionate transport via proton symport, reversible | H+ [extracellular space] + Phenylpropanoate [extracellular space] <=> H+ [cytosol] + Phenylpropanoate [cytosol] | several | - | VF_RS12360 | -
rxn05608_c0: ATP phosphohydrolase (disaccharide-importing) | H2O [cytosol] + ATP [cytosol] + Amylotriose [extracellular space] => ADP [cytosol] + Phosphate [cytosol] + H+ [cytosol] + Amylotriose [cytosol] | several | 3.6.3.18 | (VF_RS11790 and VF_RS03170) or (VF_RS10625 and malG and malF and malK and malE and VF_RS18255 and VF_RS10630 and VF_RS10615) | -
rxn05170_c0: Maltose-ABC transport | H2O [cytosol] + ATP [cytosol] + Maltose [extracellular space] => ADP [cytosol] + Phosphate [cytosol] + H+ [cytosol] + Maltose [cytosol] | several | 3.6.3.18, 3.6.3.19, 3.A.1.1.- | (VF_RS11790 and VF_RS03170) or (VF_RS10630 and malK) or (VF_RS10625 and malG and malF and malE and VF_RS18255 and VF_RS10615) | -
rxn05181_c0: Glycine betaine transport via ABC system | H2O [cytosol] + ATP [cytosol] + BET [extracellular space] => ADP [cytosol] + Phosphate [cytosol] + H+ [cytosol] + BET [cytosol] | several | 3.A.1.12.- | proV or (proX and VF_RS18710) | -
rxn05559_c0: formate transport in via proton symport | Formate [extracellular space] + H+ [extracellular space] <=> Formate [cytosol] + H+ [cytosol] | several | - | focA and focA | -
rxn05165_c0: nonpolar-amino-acid-transporting ATPase | H2O [cytosol] + ATP [cytosol] + L-Proline [extracellular space] => ADP [cytosol] + Phosphate [cytosol] + H+ [cytosol] + L-Proline [cytosol] | several | 3.6.3.22 | proV or (proX and VF_RS18710) | -
rxn05160_c0: monosaccharide-transporting ATPase | H2O [cytosol] + ATP [cytosol] + D-Ribose [extracellular space] => ADP [cytosol] + Phosphate [cytosol] + H+ [cytosol] + D-Ribose [cytosol] | several | 3.6.3.17 | rbsB and rbsD and rbsC and rbsA | -
rxn10174_c0: maltohexaose transport via ABC system | H2O [cytosol] + ATP [cytosol] + Maltohexaose [extracellular space] => ADP [cytosol] + Phosphate [cytosol] + H+ [cytosol] + Maltohexaose [cytosol] | several | - | (VF_RS11790 and VF_RS03170) or malF or (VF_RS10625 and malG) or (VF_RS10630 and malK) or (VF_RS10615 and malE and VF_RS18255) | -
rxn05177_c0: thiamine transport via ABC system | H2O [cytosol] + ATP [cytosol] + Thiamin [extracellular space] => ADP [cytosol] + Phosphate [cytosol] + H+ [cytosol] + Thiamin [cytosol] | several | 7.6.2.p | thiP and thiB and thiQ | -
rxn05618_c0: manganese transport in via proton symport | Mn2+ [extracellular space] + H+ [extracellular space] => Mn2+ [cytosol] + H+ [cytosol] | several | 2.A.55.-.- | - | -
rxn05156_c0: ornithine transport via ABC system | H2O [cytosol] + ATP [cytosol] + Ornithine [extracellular space] => ADP [cytosol] + Phosphate [cytosol] + Ornithine [cytosol] + H+ [cytosol] | several | 3.6.3.21 | VF_RS08230 | -
rxn10131_c0: arginine/ornithine antiporter | L-Arginine [extracellular space] + Ornithine [cytosol] <=> L-Arginine [cytosol] + Ornithine [extracellular space] | several | - | VF_RS09850 | -